# Cardiolipin Biosynthesis CL(11:0/15:0/15:0/24:0) (PW260513)

Organism: Mus musculus
Category: Metabolic
Propagated by homology from PW186013

## Reactions among these elements
1. Dihydroxyacetone phosphate + NADH => Glycerol 3-phosphate + NAD; catalysed by Glycerol-3-phosphate dehydrogenase [NAD(+)], cytoplasmic (Gpd1)

## Proteins
Glycerol-3-phosphate dehydrogenase [NAD(+)], cytoplasmic (Gpd1, P13707); Glycerol-3-phosphate dehydrogenase [NAD(+)], cytoplasmic (Gpd1, Q5DTS5); 1-Acyl-sn-glycerol-3-phosphate acyltransferase epsilon (Agpat5, Q9D1E8); 1-acyl-sn-glycerol-3-phosphate acyltransferase epsilon (Agpat5, Q8CGN6); Phosphatidate cytidylyltransferase 2 (Cds2, Q99L43); Phosphatidate cytidylyltransferase 2 (Cds2, Q6NSU1); CDP-diacylglycerol--glycerol-3-phosphate 3-phosphatidyltransferase, mitochondrial (Pgs1, Q8BHF7); CDP-diacylglycerol--glycerol-3-phosphate 3-phosphatidyltransferase, mitochondrial (Pgs1, Q8R4R7); Phosphatidylglycerophosphatase and protein-tyrosine phosphatase 1 (Ptpmt1, Q66GT5); Phosphatidylglycerophosphatase and protein-tyrosine phosphatase 1 (Ptpmt1, Q9D622); Glycerol-3-phosphate acyltransferase; Cardiolipin synthase

## Genes in the diagram
Gpam, Crls1

## Metabolites
CDP-DG(15:0/24:0); Coenzyme A; Cytidine monophosphate; Cytidine triphosphate; Dihydroxyacetone phosphate; Glycerol 3-phosphate; Hydrogen Ion; NAD; NADH; Pentadecanoyl-CoA; PG(16:0/16:0); Phosphate; Pyrophosphate; Undecanoyl-CoA; Water

## Description
Cardiolipin (CL) is an important component of the inner mitochondrial membrane where it constitutes about 20% of the total lipid composition. It is essential for the optimal function of numerous enzymes that are involved in mitochondrial energy metabolism (Wikipedia). Cardiolipin biosynthesis occurs mainly in the mitochondria, but there also exists an alternative synthesis route for CDP-diacylglycerol that takes place in the endoplasmic reticulum. This second route may supplement this pathway. All membrane-localized enzymes are coloured dark green in the image. First, dihydroxyacetone phosphate (or glycerone phosphate) from glycolysis is used by the cytosolic enzyme glycerol-3-phosphate dehydrogenase [NAD(+)] to synthesize sn-glycerol 3-phosphate. Second, the mitochondrial outer membrane enzyme glycerol-3-phosphate acyltransferase esterifies an acyl-group to the sn-1 position of sn-glycerol 3-phosphate to form 1-acyl-sn-glycerol 3-phosphate (lysophosphatidic acid or LPA). Third, the enzyme 1-acyl-sn-glycerol-3-phosphate acyltransferase converts LPA into phosphatidic acid (PA or 1,2-diacyl-sn-glycerol 3-phosphate) by esterifying an acyl-group to the sn-2 position of the glycerol backbone. PA is then transferred to the inner mitochondrial membrane to continue cardiolipin synthesis. Fourth, magnesium-dependent phosphatidate cytidylyltransferase catalyzes the conversion of PA into CDP-diacylglycerol. Fifth, CDP-diacylglycerol--glycerol-3-phosphate 3-phosphatidyltransferase synthesizes phosphatidylglycerophosphate (PGP). Sixth, phosphatidylglycerophosphatase and protein-tyrosine phosphatase dephosphorylates PGP to form phosphatidylglycerol (PG). Last, cardiolipin synthase catalyzes the synthesis of cardiolipin by transferring a phosphatidyl group from a second CDP-diacylglycerol to PG. It requires a divalent metal cation cofactor.